Alanine, aspartate and glutamate metabolism in Ligilactobacillus acidipiscis KCTC 13900
Subsystem of Lactobacillus acidipiscis KCTC 13900 (Tjmoutinho/Lactobacillus), a genome-scale metabolic model of Ligilactobacillus acidipiscis KCTC 13900. It holds 12 reactions and 14 genes.
The model file names no subsystems; reactions are grouped by the subsystem or pathway that their identifiers have in BiGG, VMH, KEGG or MetaCyc, so a group may be only a fragment of its pathway.

1. Succinate-semialdehyde:NADP+ oxidoreductase (rxn00509_c), EC 1.2.1.16, 1.2.1.79
   H2O + NADP + 4-Oxobutanoate => NADPH + Succinate + 2 H+  (cytosol)
   Genes: 1046599_._3_._peg_._334 or 1046599_._3_._peg_._687

2. N-Acetyl-L-aspartate amidohydrolase (rxn00345_c), EC 3.5.1.15
   H2O + N-Acetyl-L-aspartate <=> Acetate + L-Aspartate  (cytosol)
   Genes: 1046599_._3_._peg_._960

3. L-aspartate:L-glutamine amido-ligase (AMP-forming) (rxn00416_c), EC 6.3.5.4
   H2O + ATP + L-Aspartate + L-Glutamine => PPi + AMP + L-Glutamate + 2 H+ + L-Asparagine  (cytosol)
   Genes: 1046599_._3_._peg_._1717

4. L-Glutamate:ammonia ligase (ADP-forming) (rxn00187_c), EC 6.3.1.2
   ATP + NH3 + L-Glutamate => ADP + Phosphate + L-Glutamine + H+  (cytosol)
   Genes: 1046599_._3_._peg_._872

5. L-Glutamate:NADP+ oxidoreductase (deaminating) (rxn00184_c), EC 1.4.1.3, 1.4.1.4
   H2O + NADP + L-Glutamate <=> NADPH + NH3 + 2-Oxoglutarate + H+  (cytosol)
   Genes: 1046599_._3_._peg_._342

6. L-Aspartate:2-oxoglutarate aminotransferase (rxn00260_c), EC 2.6.1.1
   2-Oxoglutarate + L-Aspartate <=> L-Glutamate + Oxaloacetate  (cytosol)
   Genes: 1046599_._3_._peg_._1197 or 1046599_._3_._peg_._450 or 1046599_._3_._peg_._84

7. L-Asparagine amidohydrolase (rxn00342_c), EC 3.5.1.1, 3.5.1.38
   H2O + L-Asparagine => NH3 + L-Aspartate  (cytosol)
   Genes: 1046599_._3_._peg_._1443

8. L-Aspartate:ammonia ligase (AMP-forming) (rxn00340_c), EC 6.3.1.1, 6.3.5.4
   ATP + NH3 + L-Aspartate => PPi + AMP + 2 H+ + L-Asparagine  (cytosol)
   Genes: 1046599_._3_._peg_._690

9. L-Citrulline:L-aspartate ligase (AMP-forming) (rxn01434_c), EC 6.3.4.5
   ATP + L-Aspartate + Citrulline <=> PPi + AMP + 2 H+ + L-Argininosuccinate  (cytosol)
   Genes: 1046599_._3_._peg_._656

10. 2-(Nomega-L-arginino)succinate arginine-lyase (fumarate-forming) (rxn00802_c), EC 4.3.2.1
   L-Argininosuccinate <=> L-Arginine + Fumarate  (cytosol)
   Genes: 1046599_._3_._peg_._657

11. Succinate-semialdehyde:NAD+ oxidoreductase (rxn00508_c), EC 1.2.1.16, 1.2.1.24
   H2O + NAD + 4-Oxobutanoate => NADH + Succinate + 2 H+  (cytosol)
   Genes: 1046599_._3_._peg_._334 or 1046599_._3_._peg_._687

12. Carbon-dioxide:ammonia ligase (ADP-forming,carbamate-phosphorylating) (rxn00113_c), EC 6.3.4.16, 6.3.4.16-
   H2O + 2 ATP + CO2 + NH3 <=> 2 ADP + Phosphate + 3 H+ + Carbamoylphosphate  (cytosol)
   Genes: 1046599_._3_._peg_._2040